One subsystem of SRR9220362.asm1 (Gibbons-Lab/2021_microbiome_course_data), a genome-scale metabolic model of an organism or community that the file does not name: 30 reactions and 20 genes.
The model file names no subsystems; reactions are grouped by the subsystem or pathway that their identifiers have in BiGG, VMH, KEGG or MetaCyc, so a group may be only a fragment of its pathway.

1. 4-aminobutyrate transaminase, EC 2.6.1.19
   4-Aminobutanoate + 2-Oxoglutarate → L-Glutamate + Succinic semialdehyde  (cytosol)
   Genes: k141_5_515

2. N-acetylglutamate synthase, EC 2.3.1.1
   Acetyl-CoA + L-Glutamate → N-Acetyl-L-glutamate + CoA + H+  (cytosol)
   Genes: k141_5_516 or k141_5_517

3. Acetylglutamate kinase, EC 2.7.2.8
   N-Acetyl-L-glutamate + ATP → N-Acetyl-L-glutamyl 5-phosphate + ADP  (cytosol)
   Genes: k141_5_516

4. N-acetyl-g-glutamyl-phosphate reductase, EC 1.2.1.38
   N-Acetyl-L-glutamate 5-semialdehyde + NADP+ + Phosphate ⇌ N-Acetyl-L-glutamyl 5-phosphate + H+ + NADPH  (cytosol)
   Genes: k141_5_518

5. Acetylornithine transaminase, EC 2.6.1.11
   N2-Acetyl-L-ornithine + 2-Oxoglutarate ⇌ N-Acetyl-L-glutamate 5-semialdehyde + L-Glutamate  (cytosol)
   Genes: k141_5_515

6. Glutamate 5-kinase, EC 2.7.2.11
   ATP + L-Glutamate → ADP + L-Glutamate 5-phosphate  (cytosol)
   Genes: k141_16_232 or k141_5_478

7. Glutamate-5-semialdehyde dehydrogenase, EC 1.2.1.41
   L-Glutamate 5-phosphate + H+ + NADPH → L-Glutamate 5-semialdehyde + NADP+ + Phosphate  (cytosol)
   Genes: k141_5_478

8. L-glutamate 5-semialdehyde dehydratase (spontaneous)
   L-Glutamate 5-semialdehyde → 1-Pyrroline-5-carboxylate + H2O + H+  (cytosol)
   Genes: none (spontaneous)

9. Pyrroline-5-carboxylate reductase, EC 1.5.1.2
   1-Pyrroline-5-carboxylate + 2 H+ + NADPH → NADP+ + L-Proline  (cytosol)
   Genes: k141_5_165

10. Pyrroline-5-carboxylate reductase(nadh), EC 1.5.1.2, 1.5.99.8
   1-Pyrroline-5-carboxylate + 2 H+ + NADH → NAD+ + L-Proline  (cytosol)
   Genes: k141_5_165

11. Ornithine transaminase, EC 2.6.1.13
   2-Oxoglutarate + Ornithine ⇌ L-Glutamate 5-semialdehyde + L-Glutamate  (cytosol)
   Genes: k141_5_515

12. Glutamate 5 semialdehyde dehydrogenase, EC 1.2.1.41
   L-Glutamate 5-phosphate + H+ + NADH → L-Glutamate 5-semialdehyde + NAD+ + Phosphate  (cytosol)
   Genes: k141_5_478

13. Succinate-semialdehyde dehydrogenase (NAD), EC 1.2.1.16, 1.2.1.24
   H2O + NAD+ + Succinic semialdehyde → 2 H+ + NADH + Succinate  (cytosol)
   Genes: k141_16_312

14. Succinate-semialdehyde dehydrogenase (NADP), EC 1.2.1.16, 1.2.1.79
   H2O + NADP+ + Succinic semialdehyde → 2 H+ + NADPH + Succinate  (cytosol)
   Genes: k141_16_312

15. Acetylornithine deacetylase, EC 3.5.1.14, 3.5.1.16
   N2-Acetyl-L-ornithine + H2O → Acetate + Ornithine  (cytosol)
   Genes: k141_5_517 or k141_8_20

16. Ornithine carbamoyltransferase, EC 2.1.3.3
   Carbamoyl phosphate + Ornithine ⇌ L-Citrulline + H+ + Phosphate  (cytosol)
   Genes: k141_5_514

17. Argininosuccinate synthase, EC 6.3.4.5
   L-Aspartate + ATP + L-Citrulline → AMP + N(omega)-(L-Arginino)succinate + H+ + Diphosphate  (cytosol)
   Genes: k141_5_511 or k141_5_512

18. Argininosuccinate lyase, EC 4.3.2.1
   N(omega)-(L-Arginino)succinate ⇌ L-Arginine + Fumarate  (cytosol)
   Genes: k141_5_100 or k141_5_511

19. L Arginine pyruvate transaminase, EC 2.6.1.84
   L-Arginine + Pyruvate ⇌ 2-Oxoarginine + L-Alanine  (cytosol)
   Genes: k141_19_13

20. Adenosylmethionine decarboxylase, EC 4.1.1.50
   S-Adenosyl-L-methionine + H+ → S-Adenosylmethioninamine + CO2  (cytosol)

21. Spermidine synthase, EC 2.5.1.16
   S-Adenosylmethioninamine + Putrescine → 5-Methylthioadenosine + H+ + Spermidine  (cytosol)

22. Methylthioadenosine nucleosidase, EC 3.2.2.16, 3.2.2.9
   5-Methylthioadenosine + H2O → 5-Methylthio-D-ribose + Adenine  (cytosol)
   Genes: k141_16_262

23. 5-methylthioribose kinase, EC 2.7.1.100
   5-Methylthio-D-ribose + ATP → 5-Methylthio-5-deoxy-D-ribose 1-phosphate + ADP + H+  (cytosol)

24. 5-methylthioribose-1-phosphate isomerase, EC 5.3.1.23
   5-Methylthio-5-deoxy-D-ribose 1-phosphate ⇌ 5-Methylthio-5-deoxy-D-ribulose 1-phosphate  (cytosol)

25. 5-Methylthio-5-deoxy-D-ribulose 1-phosphate dehydratase, EC 4.2.1.109
   5-Methylthio-5-deoxy-D-ribulose 1-phosphate → 2,3-diketo-5-methylthio-1-phosphopentane + H2O  (cytosol)

26. Carbamoyl-phosphate synthase (glutamine-hydrolysing), EC 6.3.5.5
   2 ATP + L-Glutamine + H2O + Bicarbonate → 2 ADP + Carbamoyl phosphate + L-Glutamate + 2 H+ + Phosphate  (cytosol)
   Genes: k141_5_331 or k141_5_79 or k141_5_80 or (k141_16_201 and k141_5_80) or (k141_5_79 and k141_5_80)

27. L erythro 4 Hydroxyglutamate2 oxoglutarate aminotransferase, EC 2.6.1.23
   2-Oxoglutarate + L erythro 4 Hydroxyglutamate → 4 Hydroxy 2 oxoglutarate + L-Glutamate  (cytosol)
   Genes: k141_16_233

28. L hydroxyproline reductase  NADP, EC 1.5.1.12, 1.5.1.2
   L 1 Pyrroline 3 hydroxy 5 carboxylate + 2 H+ + NADPH ⇌ Trans 4 Hydroxy L proline + NADP+  (cytosol)
   Genes: k141_5_165

29. Trans-4-Hydroxy-L-proline:NAD+ 5-oxidoreductase Arginine and proline metabolism EC:1.5.1.2, EC 1.5.1.12
   Trans 4 Hydroxy L proline + NAD+ ⇌ L 1 Pyrroline 3 hydroxy 5 carboxylate + 2 H+ + NADH  (cytosol)
   Genes: k141_5_165

30. L-1-pyrroline-3-hydroxy-5-carboxylate dehydrogenase, EC 1.2.1.88, 1.5.1.12
   L 1 Pyrroline 3 hydroxy 5 carboxylate + 2 H2O + NAD+ → L erythro 4 Hydroxyglutamate + H+ + NADH  (cytosol)

Genes: k141_5_515, k141_5_516, k141_5_517, k141_8_20, k141_5_518, k141_5_100, k141_5_511, k141_5_512, k141_19_13, k141_5_331, k141_5_79, k141_5_80, k141_16_201, k141_16_233, k141_5_478, k141_16_232, k141_5_165, k141_16_262, k141_5_514, k141_16_312

Subsystem: Arginine and proline metabolism